Glutathione metabolism - Pyrococcus sp. NA2
KEGG pathway pyn00480
Organism: Pyrococcus sp. NA2 (Prokaryotes > Archaea > Methanobacteriota > Pyrococcus)
Projected from a reference pathway through KEGG orthologs, so not all of it need apply to this organism.
Class: Metabolism > Metabolism of other amino acids

## Reactions
- 5-Oxoproline => L-Glutamate. ATP + 5-Oxoproline + 2 H2O <=> ADP + Orthophosphate + L-Glutamate (R00251, EC 3.5.2.9). Catalysed by 5-oxoprolinase (ATP-hydrolysing) subunit A: PNA2_1509.
- NADP+ => NADPH. Isocitrate + NADP+ <=> 2-Oxoglutarate + CO2 + NADPH + H+ (R00267, EC 1.1.1.42). Catalysed by isocitrate dehydrogenase: PNA2_1608.
- Putrescine => Spermidine. S-Adenosylmethioninamine + Putrescine <=> 5'-Methylthioadenosine + Spermidine (R01920, EC 2.5.1.16). Catalysed by spermidine synthase: PNA2_0727.
- Cadaverine => Aminopropylcadaverine. S-Adenosylmethioninamine + Cadaverine <=> 5'-Methylthioadenosine + Aminopropylcadaverine (R08359, EC 2.5.1.16). Catalysed by spermidine synthase: PNA2_0727.
